A KEGG organism pathway
Organism: Yersinia enterocolitica subsp. enterocolitica 8081 (serotype 0:8) (Prokaryotes > Bacteria > Enterobacteria > Yersinia)
The steps and any description are KEGG's general ones. This genome's genes are matched to them by orthology.

## Reaction sequence 1
(1) L-Glutamine => Carbamoyl phosphate. 2 ATP + L-Glutamine + HCO3- + H2O <=> 2 ADP + Orthophosphate + L-Glutamate + Carbamoyl phosphate (R00575, EC 6.3.5.5). Catalysed by carbamoyl-phosphate synthase large subunit: carB (YE0622); carbamoyl-phosphate synthase small subunit: carA (YE0621).
(2) Carbamoyl phosphate => N-Carbamoyl-L-aspartate. Carbamoyl phosphate + L-Aspartate <=> Orthophosphate + N-Carbamoyl-L-aspartate (R01397, EC 2.1.3.2). Catalysed by aspartate carbamoyltransferase catalytic subunit: pyrB (YE3766); aspartate carbamoyltransferase regulatory subunit: pyrI (YE3767).
(3) N-Carbamoyl-L-aspartate <=> (S)-Dihydroorotate. (S)-Dihydroorotate + H2O <=> N-Carbamoyl-L-aspartate (R01993, EC 3.5.2.3). Catalysed by dihydroorotase: pyrC (YE1625), YE3781.
(4) (S)-Dihydroorotate <=> Orotate. (S)-Dihydroorotate + Quinone <=> Orotate + Hydroquinone (R01868, EC 1.3.5.2). Catalysed by dihydroorotate dehydrogenase: pyrD (YE1568).
(5) Orotate + 5-Phospho-alpha-D-ribose 1-diphosphate <=> Orotidine 5'-phosphate. Orotidine 5'-phosphate + Diphosphate <=> Orotate + 5-Phospho-alpha-D-ribose 1-diphosphate (R01870, EC 2.4.2.10). Catalysed by orotate phosphoribosyltransferase: pyrE (YE0059).
(6) Orotidine 5'-phosphate => UMP. Orotidine 5'-phosphate <=> UMP + CO2 (R00965, EC 4.1.1.23). Catalysed by orotidine-5'-phosphate decarboxylase: pyrF (YE1973).

## Reaction sequence 2
(1) UDP => dUDP. dUDP + Thioredoxin disulfide + H2O <=> Thioredoxin + UDP (R02018, EC 1.17.4.1). Catalysed by ribonucleoside-diphosphate reductase alpha chain: nrdE (YE0927), nrdA (YE1393); ribonucleoside-diphosphate reductase beta chain: nrdF (YE0926), nrdB (YE1392).
(2) dUDP <=> dUTP. ATP + dUDP <=> ADP + dUTP (R02331, EC 2.7.4.6). Catalysed by nucleoside-diphosphate kinase: ndk (YE1069).
(3) dUTP => dUMP. dUTP + H2O <=> dUMP + Diphosphate (R02100, EC 3.6.1.23). Catalysed by dUTP diphosphatase: dut (YE0061).
(4) dUMP => dTMP. dUMP + 5,10-Methylenetetrahydrofolate <=> Dihydrofolate + dTMP (R02101, EC 2.1.1.45). Catalysed by thymidylate synthase: thyA (YE3317).
(5) dTMP => dTDP. ATP + dTMP <=> ADP + dTDP (R02094, EC 2.7.4.9). Catalysed by dTMP kinase: tmk (YE1640).
(6) dTDP <=> dTTP. ATP + dTDP <=> ADP + dTTP (R02093, EC 2.7.4.6). Catalysed by nucleoside-diphosphate kinase: ndk.

## Reaction sequence 3
(1) UMP <=> UDP. ATP + UMP <=> ADP + UDP (R00158, EC 2.7.4.22). Catalysed by uridylate kinase: pyrH (YE3282).
(2) UDP <=> UTP. ATP + UDP <=> ADP + UTP (R00156, EC 2.7.4.6). Catalysed by nucleoside-diphosphate kinase: ndk.
(3) UTP => CTP. ATP + UTP + Ammonia <=> ADP + Orthophosphate + CTP (R00571, EC 6.3.4.2). Catalysed by CTP synthase: pyrG (YE0746). Alternatively: ATP + UTP + L-Glutamine + H2O <=> ADP + Orthophosphate + CTP + L-Glutamate (R00573, EC 6.3.4.2). Catalysed by CTP synthase: pyrG.
(4) CTP <=> CDP. ATP + CDP <=> ADP + CTP (R00570, EC 2.7.4.6). Catalysed by nucleoside-diphosphate kinase: ndk.

## Reaction sequence 4
(1) Uracil => (Z)-3-Ureidoacrylate peracid. Uracil + Reduced FMN + Oxygen <=> (Z)-3-Ureidoacrylate peracid + FMN (R09936, EC 1.14.99.46). Catalysed by pyrimidine oxygenase: ssuD (YE1950); flavin reductase: hpaC (YE1945).
(2) (Z)-3-Ureidoacrylate peracid => (Z)-3-Peroxyaminoacrylate. (Z)-3-Ureidoacrylate peracid + H2O <=> (Z)-3-Peroxyaminoacrylate + Carbamate (R09947, EC 3.5.1.110). Catalysed by ureidoacrylate peracid hydrolase: YE1949.
(3) (Z)-3-Peroxyaminoacrylate <=> Aminoacrylate (R09982). Catalysed by aminoacrylate peracid reductase: YE1948.
(4) Aminoacrylate => 3-Oxopropanoate. Aminoacrylate + H2O <=> 3-Oxopropanoate + Ammonia (R09983, EC 3.5.1.-). Catalysed by aminoacrylate hydrolase: YE1947.
(5) 3-Oxopropanoate => 3-Hydroxypropanoate. 3-Hydroxypropanoate + NADP+ <=> 3-Oxopropanoate + NADPH + H+ (R09289, EC 1.1.1.-). Catalysed by 3-hydroxypropanoate dehydrogenase: YE1946; 3-hydroxy acid dehydrogenase / malonic semialdehyde reductase: YE2028.

## Reaction sequence 5
(1) ADP => dADP. dADP + Thioredoxin disulfide + H2O <=> Thioredoxin + ADP (R02017, EC 1.17.4.1). Catalysed by ribonucleoside-diphosphate reductase alpha chain: nrdE, nrdA; ribonucleoside-diphosphate reductase beta chain: nrdF, nrdB.
(2) dADP => dATP. ATP + dADP <=> ADP + dATP (R01137, EC 2.7.4.6). Catalysed by nucleoside-diphosphate kinase: ndk.
(3) New starting compound: GDP => dGDP. dGDP + Thioredoxin disulfide + H2O <=> GDP + Thioredoxin (R02019, EC 1.17.4.1). Catalysed by ribonucleoside-diphosphate reductase alpha chain: nrdE, nrdA; ribonucleoside-diphosphate reductase beta chain: nrdF, nrdB.
(4) dGDP => dGTP. ATP + dGDP <=> ADP + dGTP (R01857, EC 2.7.4.6). Catalysed by nucleoside-diphosphate kinase: ndk.
(5) New starting compound: CDP => dCDP. dCDP + Thioredoxin disulfide + H2O <=> Thioredoxin + CDP (R02024, EC 1.17.4.1). Catalysed by ribonucleoside-diphosphate reductase alpha chain: nrdE, nrdA; ribonucleoside-diphosphate reductase beta chain: nrdF, nrdB.
(6) dCDP <=> dCTP. ATP + dCDP <=> ADP + dCTP (R02326, EC 2.7.4.6). Catalysed by nucleoside-diphosphate kinase: ndk.
(7) New starting compound: UDP => dUDP. Reaction R02018 (nrdE, nrdA, nrdF, nrdB), as in step 1 of reaction sequence 2.
(8) dUDP <=> dUTP. Reaction R02331 (ndk), as in step 2 of reaction sequence 2.

## Further reactions
3-Ureidopropionate => beta-Alanine. 3-Ureidopropionate + H2O <=> beta-Alanine + CO2 + Ammonia (R00905, EC 3.5.1.6). Catalysed by beta-ureidopropionase / N-carbamoyl-L-amino-acid hydrolase: YE0805.
(R)-3-Ureidoisobutyrate => (R)-3-Amino-2-methylpropanoate. (R)-3-Ureidoisobutyrate + H2O <=> (R)-3-Amino-2-methylpropanoate + CO2 + Ammonia (R04666, EC 3.5.1.6). Catalysed by beta-ureidopropionase / N-carbamoyl-L-amino-acid hydrolase: YE0805.
Uracil => UMP. UMP + Diphosphate <=> Uracil + 5-Phospho-alpha-D-ribose 1-diphosphate (R00966, EC 2.4.2.9). Catalysed by uracil phosphoribosyltransferase: upp (YE1128).
UMP => Uridine. UMP + H2O <=> Uridine + Orthophosphate (R00963, EC 3.1.3.5, 3.1.3.-). Catalysed by 5'-nucleotidase: nagD (YE2982); 5'/3'-nucleotidase: surE (YE0772); pyrimidine 5'-nucleotidase: YE2062; 5'-nucleotidase / UDP-sugar diphosphatase: ushA (YE3066).
Uridine => UMP. ATP + Uridine <=> ADP + UMP (R00964, EC 2.7.1.48). Catalysed by uridine kinase: udk (YE2783).
UMP => Uracil. UMP + H2O <=> Uracil + D-Ribose 5-phosphate (R12955, EC 3.2.2.10). Catalysed by pyrimidine/purine-5'-nucleotide nucleosidase: YE3296.
Uridine => UMP. UTP + Uridine <=> UDP + UMP (R00967). Catalysed by uridine kinase: udk.
Uridine => UMP. GTP + Uridine <=> GDP + UMP (R00968, EC 2.7.1.48). Catalysed by uridine kinase: udk.
Uridine => UMP. ITP + Uridine <=> IDP + UMP (R00970). Catalysed by uridine kinase: udk.
Uridine <=> Uracil. Uridine + Orthophosphate <=> Uracil + alpha-D-Ribose 1-phosphate (R01876, EC 2.4.2.2, 2.4.2.3). Catalysed by uridine phosphorylase: udp (YE0251); purine/pyrimidine-nucleoside phosphorylase: YE3187.
Uridine => UMP. dGTP + Uridine <=> dGDP + UMP (R01880). Catalysed by uridine kinase: udk.
Uridine => UMP. dTTP + Uridine <=> dTDP + UMP (R02097). Catalysed by uridine kinase: udk.
Uridine => UMP. dCTP + Uridine <=> dCDP + UMP (R02327). Catalysed by uridine kinase: udk.
Uridine => UMP. dUTP + Uridine <=> dUDP + UMP (R02332). Catalysed by uridine kinase: udk.
dUMP => dUDP. ATP + dUMP <=> ADP + dUDP (R02098, EC 2.7.4.9). Catalysed by dTMP kinase: tmk.
dUMP => Deoxyuridine. dUMP + H2O <=> Deoxyuridine + Orthophosphate (R02102, EC 3.1.3.5, 3.1.3.89, 3.1.3.-). Catalysed by 5'-nucleotidase: nagD; 5'/3'-nucleotidase: surE; 5'-deoxynucleotidase: YE1340; pyrimidine 5'-nucleotidase: YE2062; 5'-nucleotidase / UDP-sugar diphosphatase: ushA.
Deoxyuridine => dUMP. ATP + Deoxyuridine <=> ADP + dUMP (R02099, EC 2.7.1.21). Catalysed by thymidine kinase: tdk (YE2239).
Deoxyuridine <=> Uracil. Deoxyuridine + Orthophosphate <=> Uracil + 2-Deoxy-D-ribose 1-phosphate (R02484, EC 2.4.2.3, 2.4.2.4). Catalysed by uridine phosphorylase: udp; thymidine phosphorylase: deoA (YE0571).
dTMP => Thymidine. dTMP + H2O <=> Thymidine + Orthophosphate (R01569, EC 3.1.3.5, 3.1.3.89, 3.1.3.-). Catalysed by 5'-nucleotidase: nagD; 5'/3'-nucleotidase: surE; 5'-deoxynucleotidase: YE1340; pyrimidine 5'-nucleotidase: YE2062; 5'-nucleotidase / UDP-sugar diphosphatase: ushA.
Thymidine => dTMP. ATP + Thymidine <=> ADP + dTMP (R01567, EC 2.7.1.21). Catalysed by thymidine kinase: tdk.
dTMP => Thymine. dTMP + H2O <=> Thymine + 2-Deoxy-D-ribose 1-phosphate (R12956, EC 3.2.2.10). Catalysed by pyrimidine/purine-5'-nucleotide nucleosidase: YE3296.
Thymidine <=> Thymine + 2-Deoxy-D-ribose 1-phosphate. Thymidine + Orthophosphate <=> Thymine + 2-Deoxy-D-ribose 1-phosphate (R01570, EC 2.4.2.2, 2.4.2.4). Catalysed by thymidine phosphorylase: deoA; purine/pyrimidine-nucleoside phosphorylase: YE3187.
dTTP => dTMP. dTTP + H2O <=> dTMP + Diphosphate (R11323, EC 3.6.1.9, 3.6.1.-). Catalysed by nucleoside triphosphate diphosphatase: YE0745; nucleoside triphosphate pyrophosphatase: yhdE (YE3802).
Ureidoacrylate => Aminoacrylate + Carbamate. Ureidoacrylate + H2O <=> Aminoacrylate + Carbamate (R09980, EC 3.5.1.110). Catalysed by ureidoacrylate peracid hydrolase: YE1949.
UTP => UMP. UTP + H2O <=> UMP + Diphosphate (R00662, EC 3.6.1.9, 3.6.1.-). Catalysed by nucleoside triphosphate diphosphatase: YE0745; nucleoside triphosphate pyrophosphatase: yhdE; UTP pyrophosphatase: YE3701.
UTP => dUTP. UTP + Formate <=> dUTP + CO2 + H2O (R11635, EC 1.1.98.6). Catalysed by ribonucleoside-triphosphate reductase (formate): nrdD (YE0482).
CTP => CMP. CTP + H2O <=> CMP + Diphosphate (R00515, EC 3.6.1.65, 3.6.1.9, 3.6.1.-). Catalysed by nucleoside triphosphate diphosphatase: YE0745; nucleoside triphosphate pyrophosphatase: yhdE; (d)CTP diphosphatase: nudG (YE2255).
CMP => Cytosine. CMP + H2O <=> Cytosine + D-Ribose 5-phosphate (R00510, EC 3.2.2.10). Catalysed by pyrimidine/purine-5'-nucleotide nucleosidase: YE3296.
Cytosine => Uracil. Cytosine + H2O <=> Uracil + Ammonia (R00974, EC 3.5.4.1). Catalysed by cytosine/creatinine deaminase: codA (YE3964).
Cytosine <=> Cytidine. Cytidine + Orthophosphate <=> Cytosine + alpha-D-Ribose 1-phosphate (R02296, EC 2.4.2.2). Catalysed by purine/pyrimidine-nucleoside phosphorylase: YE3187.
Cytidine => CMP. ATP + Cytidine <=> ADP + CMP (R00513, EC 2.7.1.48). Catalysed by uridine kinase: udk.
CMP => Cytidine. CMP + H2O <=> Cytidine + Orthophosphate (R00511, EC 3.1.3.5, 3.1.3.-). Catalysed by 5'-nucleotidase: nagD; 5'/3'-nucleotidase: surE; pyrimidine 5'-nucleotidase: YE2062; 5'-nucleotidase / UDP-sugar diphosphatase: ushA.
Cytidine => CMP. UTP + Cytidine <=> UDP + CMP (R00516). Catalysed by uridine kinase: udk.
CMP <=> CDP. ATP + CMP <=> ADP + CDP (R00512, EC 2.7.4.25). Catalysed by CMP/dCMP kinase: cmk (YE1539).
dCTP => dCMP. dCTP + H2O <=> dCMP + Diphosphate (R01668, EC 3.6.1.65). Catalysed by (d)CTP diphosphatase: nudG.
dCMP => Deoxycytidine. dCMP + H2O <=> Deoxycytidine + Orthophosphate (R01664, EC 3.1.3.5, 3.1.3.89, 3.1.3.-). Catalysed by 5'-nucleotidase: nagD; 5'/3'-nucleotidase: surE; 5'-deoxynucleotidase: YE1340; pyrimidine 5'-nucleotidase: YE2062; 5'-nucleotidase / UDP-sugar diphosphatase: ushA.
dCMP <=> dCDP. ATP + dCMP <=> ADP + dCDP (R01665, EC 2.7.4.25). Catalysed by CMP/dCMP kinase: cmk.
2'-Deoxy-5-hydroxymethylcytidine-5'-diphosphate => 2'-Deoxy-5-hydroxymethylcytidine-5'-triphosphate. 2'-Deoxy-5-hydroxymethylcytidine-5'-diphosphate + ATP <=> 2'-Deoxy-5-hydroxymethylcytidine-5'-triphosphate + ADP (R00139, EC 2.7.4.6). Catalysed by nucleoside-diphosphate kinase: ndk.
Deoxycytidine => Deoxyuridine. Deoxycytidine + H2O <=> Deoxyuridine + Ammonia (R02485, EC 3.5.4.5). Catalysed by cytidine deaminase: cdd (YE2792).
dCTP => dUTP. dCTP + H2O <=> dUTP + Ammonia (R02325, EC 3.5.4.13). Catalysed by dCTP deaminase: dcd (YE2782).
Cytidine => CMP. GTP + Cytidine <=> GDP + CMP (R00517, EC 2.7.1.48). Catalysed by uridine kinase: udk.
Cytidine => CMP. dATP + Cytidine <=> dADP + CMP (R01548). Catalysed by uridine kinase: udk.
Cytidine => Uridine. Cytidine + H2O <=> Uridine + Ammonia (R01878, EC 3.5.4.5). Catalysed by cytidine deaminase: cdd.
Cytidine => CMP. dGTP + Cytidine <=> dGDP + CMP (R02091). Catalysed by uridine kinase: udk.
Cytidine => CMP. dCTP + Cytidine <=> dCDP + CMP (R02371). Catalysed by uridine kinase: udk.
Cytidine => CMP. dUTP + Cytidine <=> dUDP + CMP (R02372). Catalysed by uridine kinase: udk.
CTP => dCTP. CTP + Formate <=> dCTP + CO2 + H2O (R11636, EC 1.1.98.6). Catalysed by ribonucleoside-triphosphate reductase (formate): nrdD.
5-Methylcytosine => Thymine. 5-Methylcytosine + H2O <=> Thymine + Ammonia (R01411, EC 3.5.4.1). Catalysed by cytosine/creatinine deaminase: codA.
2',3'-Cyclic UMP => 3'-UMP. 2',3'-Cyclic UMP + H2O <=> 3'-UMP (R03538, EC 3.1.4.16). Catalysed by 2',3'-cyclic-nucleotide 2'-phosphodiesterase / 3'-nucleotidase: cpdB (YE0399), YE2940.
3'-UMP => Uridine. 3'-UMP + H2O <=> Uridine + Orthophosphate (R01877, EC 3.1.3.6). Catalysed by 2',3'-cyclic-nucleotide 2'-phosphodiesterase / 3'-nucleotidase: cpdB, YE2940; 5'/3'-nucleotidase: surE.
2',3'-Cyclic CMP => 3'-CMP. 2',3'-Cyclic CMP + H2O <=> 3'-CMP (R03929, EC 3.1.4.16). Catalysed by 2',3'-cyclic-nucleotide 2'-phosphodiesterase / 3'-nucleotidase: cpdB, YE2940.
3'-CMP => Cytidine. 3'-CMP + H2O <=> Cytidine + Orthophosphate (R02370, EC 3.1.3.6). Catalysed by 2',3'-cyclic-nucleotide 2'-phosphodiesterase / 3'-nucleotidase: cpdB, YE2940; 5'/3'-nucleotidase: surE.

## Compounds on the reference map, across all species
UDP; DNA; RNA; CMP; CTP; L-Glutamine; UTP; Urea; beta-Alanine; UMP; Uracil; CDP; 5-Phospho-alpha-D-ribose 1-diphosphate; Carbamoyl phosphate; Thymine; Thymidine; 3-Oxopropanoate; dCMP; Orotate; Uridine; (S)-Dihydroorotate; dTDP; dTMP; dUMP; Cytosine; Malonate; 5,6-Dihydrouracil; N-Carbamoyl-L-aspartate; dCTP; dTTP; dUTP; Cytidine; Deoxyuridine; 2-Deoxy-D-ribose 1-phosphate; dCDP; Barbiturate; Deoxycytidine; 3',5'-Cyclic CMP; 3-Hydroxypropanoate; Orotidine 5'-phosphate; Pseudouridine 5'-phosphate; (R)-3-Amino-2-methylpropanoate; dUDP; 3'-UMP; Carbamate; Pseudouridine; Methylmalonate; 2',3'-Cyclic CMP; 2',3'-Cyclic UMP; 5-Methylcytosine; 3-Ureidopropionate; 5-Hydroxymethyldeoxycytidylate; 5-Methylbarbiturate; 3'-CMP; P1,P4-Bis(5'-uridyl) tetraphosphate; 2'-Deoxy-5-hydroxymethylcytidine-5'-diphosphate; 2'-Deoxy-5-hydroxymethylcytidine-5'-triphosphate; 3-Oxo-3-ureidopropanoate; (Z)-3-Ureidoacrylate peracid; (Z)-3-Peroxyaminoacrylate; Aminoacrylate; Ureidoacrylate; 3-Oxo-3-ureidoisobutyrate; (R)-5,6-Dihydrothymine; (R)-3-Ureidoisobutyrate; 3',5'-Cyclic UMP

Name of this pathway: Pyrimidine metabolism - Yersinia enterocolitica subsp. enterocolitica 8081 (serotype 0:8)
KEGG pathway yen00240
Class: Metabolism > Nucleotide metabolism

## Modules complete in this genome
De novo pyrimidine biosynthesis, glutamine (+ PRPP) => UMP (M00051)
Pyrimidine ribonucleotide biosynthesis, UMP => UDP/UTP,CDP/CTP (M00052)
Deoxyribonucleotide biosynthesis, ADP/GDP/CDP/UDP => dATP/dGTP/dCTP/dUTP (M00053)
Pyrimidine deoxyribonucleotide biosynthesis, UDP => dTTP (M00938)
Pyrimidine degradation, uracil => 3-hydroxypropanoate (M00939)

## Related pathways
Pentose phosphate pathway; Arginine biosynthesis; Alanine, aspartate and glutamate metabolism; Valine, leucine and isoleucine degradation; beta-Alanine metabolism
